Thiamine metabolism - Brucella melitensis M28
KEGG pathway bmz00730
Organism: Brucella melitensis M28 (Prokaryotes > Bacteria > Alphaproteobacteria > Brucella)
Projected from a reference pathway through KEGG orthologs, so not all of it need apply to this organism.
Only part of this genome's gene assignments is listed here.
Class: Metabolism > Metabolism of cofactors and vitamins

Reactions:
* 4-Amino-2-methyl-5-(phosphooxymethyl)pyrimidine => 4-Amino-5-hydroxymethyl-2-methylpyrimidine diphosphate. ATP + 4-Amino-2-methyl-5-(phosphooxymethyl)pyrimidine <=> ADP + 4-Amino-5-hydroxymethyl-2-methylpyrimidine diphosphate (R04509, EC 2.7.4.7). Catalysed by hydroxymethylpyrimidine/phosphomethylpyrimidine kinase: thiD (BM28_A0228).
* Thiamin monophosphate => Thiamine. Thiamin monophosphate + H2O <=> Thiamine + Orthophosphate (R02135, EC 3.1.3.1). Catalysed by alkaline phosphatase: phoA (BM28_A1209).
* Thiamine => Thiamin diphosphate. ATP + Thiamine <=> AMP + Thiamin diphosphate (R00619, EC 2.7.6.2). Catalysed by thiamine pyrophosphokinase: thiN (BM28_A1755).
* 4-Amino-5-hydroxymethyl-2-methylpyrimidine => 4-Amino-2-methyl-5-(phosphooxymethyl)pyrimidine. ATP + 4-Amino-5-hydroxymethyl-2-methylpyrimidine <=> ADP + 4-Amino-2-methyl-5-(phosphooxymethyl)pyrimidine (R03471, EC 2.7.1.49). Catalysed by hydroxymethylpyrimidine/phosphomethylpyrimidine kinase: thiD.
* Thiamin diphosphate => Thiamin triphosphate. Thiamin diphosphate + ADP <=> Thiamin triphosphate + AMP (R11319, EC 2.7.4.3). Catalysed by adenylate kinase: BM28_A1223.
